# Cardiolipin Biosynthesis CL(i-14:0/i-12:0/a-17:0/i-13:0)[rac] (SMP0377259)

Organism: Homo sapiens
Category: Metabolite Pathway / Metabolic

## Description
Cardiolipin (CL) is an important component of the inner mitochondrial membrane where it constitutes about 20% of the total lipid composition. It is essential for the optimal function of numerous enzymes that are involved in mitochondrial energy metabolism (Wikipedia). Cardiolipin biosynthesis occurs mainly in the mitochondria, but there also exists an alternative synthesis route for CDP-diacylglycerol that takes place in the endoplasmic reticulum. This second route may supplement this pathway. All membrane-localized enzymes are coloured dark green in the image. First, dihydroxyacetone phosphate (or glycerone phosphate) from glycolysis is used by the cytosolic enzyme glycerol-3-phosphate dehydrogenase [NAD(+)] to synthesize sn-glycerol 3-phosphate. Second, the mitochondrial outer membrane enzyme glycerol-3-phosphate acyltransferase esterifies an acyl-group to the sn-1 position of sn-glycerol 3-phosphate to form 1-acyl-sn-glycerol 3-phosphate (lysophosphatidic acid or LPA). Third, the enzyme 1-acyl-sn-glycerol-3-phosphate acyltransferase converts LPA into phosphatidic acid (PA or 1,2-diacyl-sn-glycerol 3-phosphate) by esterifying an acyl-group to the sn-2 position of the glycerol backbone. PA is then transferred to the inner mitochondrial membrane to continue cardiolipin synthesis. Fourth, magnesium-dependent phosphatidate cytidylyltransferase catalyzes the conversion of PA into CDP-diacylglycerol. Fifth, CDP-diacylglycerol--glycerol-3-phosphate 3-phosphatidyltransferase synthesizes phosphatidylglycerophosphate (PGP). Sixth, phosphatidylglycerophosphatase and protein-tyrosine phosphatase dephosphorylates PGP to form phosphatidylglycerol (PG). Last, cardiolipin synthase catalyzes the synthesis of cardiolipin by transferring a phosphatidyl group from a second CDP-diacylglycerol to PG. It requires a divalent metal cation cofactor.

## Proteins
Glycerol-3-phosphate dehydrogenase [NAD(+)], cytoplasmic (GPD1, P21695); 1-Acyl-sn-glycerol-3-phosphate acyltransferase epsilon (AGPAT5, Q9NUQ2); Phosphatidate cytidylyltransferase 2 (CDS2, O95674); CDP-diacylglycerol--glycerol-3-phosphate 3-phosphatidyltransferase, mitochondrial (PGS1, Q32NB8); Phosphatidylglycerophosphatase and protein-tyrosine phosphatase 1 (PTPMT1, Q8WUK0); Cardiolipin synthase (CRLS1, Q9UJA2); Glycerol-3-phosphate acyltransferase

## Genes in the diagram
GPAM

## Metabolites
CDP-DG(a-17:0/i-13:0); CDP-DG(i-14:0/i-12:0); Coenzyme A; Cytidine monophosphate; Cytidine triphosphate; Dihydroxyacetone phosphate; Glycerol 3-phosphate; Hydrogen Ion; Isododecanoyl-CoA; Isotetradecanoyl-CoA; LysoPA(i-14:0/0:0); NAD; NADH; PA(i-14:0/i-12:0); PG(16:0/16:0); PGP(i-14:0/i-12:0); Phosphate; Pyrophosphate; Water

## Reactions among these elements
1. Dihydroxyacetone phosphate + NADH => Glycerol 3-phosphate + NAD; catalysed by Glycerol-3-phosphate dehydrogenase [NAD(+)], cytoplasmic (GPD1)
2. Isotetradecanoyl-CoA + Glycerol 3-phosphate => Coenzyme A + LysoPA(i-14:0/0:0); catalysed by Glycerol-3-phosphate acyltransferase (GPAM)
3. LysoPA(i-14:0/0:0) + Isododecanoyl-CoA => PA(i-14:0/i-12:0) + Coenzyme A; catalysed by 1-Acyl-sn-glycerol-3-phosphate acyltransferase epsilon (AGPAT5)
4. Cytidine triphosphate + PA(i-14:0/i-12:0) => Pyrophosphate + CDP-DG(i-14:0/i-12:0); catalysed by Phosphatidate cytidylyltransferase 2 (CDS2)
5. CDP-DG(i-14:0/i-12:0) + Glycerol 3-phosphate => PGP(i-14:0/i-12:0) + Cytidine monophosphate; catalysed by CDP-diacylglycerol--glycerol-3-phosphate 3-phosphatidyltransferase, mitochondrial (PGS1)

## References
PMID 16678169, PMID 21173190, PMID 16460752, PMID 24549054, PMID 7772607, PMID 14702039, PMID 17974005